Organism: Rattus norvegicus
Category: Metabolic

## Description
A triglyceride (TG, triacylglycerol, TAG, or triacylglyceride) is an ester derived from glycerol and three fatty acids. Triglycerides are the main constituents of body fat in humans and other animals, as well as vegetable fat. They are also present in the blood to enable the bidirectional transference of adipose fat and blood glucose from the liver, and are a major component of human skin oils (Wikipedia). De novo biosynthesis of triglycerides is also known as the phosphatidic acid pathway, and it is mainly associated with the liver and adipose tissue. All membrane-localized enzymes are coloured dark green in the image. First, dihydroxyacetone phosphate (or glycerone phosphate) from glycolysis is used by the cytosolic enzyme glycerol-3-phosphate dehydrogenase [NAD(+)] to synthesize sn-glycerol 3-phosphate. Second, the mitochondrial outer membrane enzyme glycerol-3-phosphate acyltransferase esterifies an acyl-group to the sn-1 position of sn-glycerol 3-phosphate to form 1-acyl-sn-glycerol 3-phosphate (lysophosphatidic acid or LPA). The next three steps are localized to the endoplasmic reticulum membrane. The enzyme 1-acyl-sn-glycerol-3-phosphate acyltransferase converts LPA into phosphatidic acid (1,2-diacyl-sn-glycerol 3-phosphate) by esterifying an acyl-group to the sn-2 position of the glycerol backbone. Next, magnesium-dependent phosphatidate phosphatase catalyzes the conversion of phosphatidic acid into diacylglycerol. Last, the enzyme diacylglycerol O-acyltransferase synthesizes triacylglycerol from diacylglycerol and a fatty acyl-CoA.

## Proteins
Glycerol-3-phosphate dehydrogenase [NAD(+)] (Gpd1l, D3ZAP9); Glycerol-3-phosphate acyltransferase 2, mitochondrial (Gpat2, D3ZI76); 1-acylglycerol-3-phosphate O-acyltransferase 1; Lipin 2; Diacylglycerol O-acyltransferase 1 (Dgat1, Q9ERM3)

## Metabolites
Coenzyme A; DG(12:0/12:0/0:0); Dihydroxyacetone phosphate; Glycerol 3-phosphate; Hydrogen Ion; LPA(12:0/0:0); Lauroyl-CoA; NAD; NADH; PA(12:0/12:0); Phosphate; TG(12:0/12:0/12:0); Water

## Reactions and transport
1. NADH + Dihydroxyacetone phosphate + Hydrogen Ion => NAD + Glycerol 3-phosphate; catalyst: Glycerol-3-phosphate dehydrogenase [NAD(+)], cytoplasmic (Gpd1l)
2. Lauroyl-CoA + Glycerol 3-phosphate => Coenzyme A + LPA(12:0/0:0); catalyst: Glycerol-3-phosphate acyltransferase 2, mitochondrial (Gpat2)
3. Transport: LPA(12:0/0:0) [Mitochondrial Outer Membrane] => LPA(12:0/0:0) [Endoplasmic Reticulum Membrane]
4. Lauroyl-CoA + LPA(12:0/0:0) => Coenzyme A + PA(12:0/12:0); catalyst: 1-acylglycerol-3-phosphate O-acyltransferase 1
5. Water + PA(12:0/12:0) => DG(12:0/12:0/0:0) + Phosphate; catalyst: Lipin 2
6. DG(12:0/12:0/0:0) + Lauroyl-CoA => Coenzyme A + TG(12:0/12:0/12:0); catalyst: Diacylglycerol O-acyltransferase (Dgat1)

## Linked pathways
Glycolysis via Dihydroxyacetone phosphate

Pathway: De Novo Triacylglycerol Biosynthesis TG(12:0/12:0/12:0) (SMP0104546, PW105587)